inositol diphosphates biosynthesis in Caenorhabditis elegans
Subsystem of No description (dengxiao01/model_contorl), a genome-scale metabolic model of Caenorhabditis elegans. It holds 3 reactions and 1 gene.
The model file names no subsystems; reactions are grouped by the subsystem or pathway that their identifiers have in BiGG, VMH, KEGG or MetaCyc, so a group may be only a fragment of its pathway.

1. mnxr112453, EC 2.7.4.24
   5-diphospho-1D-myo-inositol 1,2,3,4,6-pentakisphosphate + H(+) + ATP <-> ADP + 1,5-bis(diphospho)-1D-myo-inositol 2,3,4,6-tetrakisphosphate  (generic compartment 1)
   Genes: F46F11.1

2. mnxr113879, EC 2.7.4.21, 2.7.4.24
   H(+) + ATP + 1-diphospho-myo-inositol 2,3,4,5,6-pentakisphosphate <-> ADP + 1,5-bis(diphospho)-1D-myo-inositol 2,3,4,6-tetrakisphosphate  (generic compartment 1)
   Genes: F46F11.1

3. mnxr149346, EC 2.7.4.21, 2.7.4.24
   1D-myo-inositol hexakisphosphate + ATP <-> ADP + 1-diphospho-myo-inositol 2,3,4,5,6-pentakisphosphate  (generic compartment 1)
   Genes: F46F11.1